# Phosphatidylcholine/Phosphatidylethanolamine Biosynthesis PC(18:1(9Z)/20:4(8Z,11Z,14Z,17Z)) | PE(18:1(9Z)/20:4(8Z,11Z,14Z,17Z)) (SMP0100218, PW101245)

Organism: Caenorhabditis elegans
Category: Metabolic

## Description
Phosphatidylcholines (PC) are a class of phospholipids that incorporate a phosphocholine headgroup into a diacylglycerol backbone. They are the most abundant phospholipid in eukaryotic cell membranes and has both structural and signalling roles. In eukaryotes, there exist two phosphatidylcholine biosynthesis pathways: the Kennedy pathway and the methylation pathway. The Kennedy pathway begins with the direct phosphorylation of free choline into phosphocholine followed by conversion into CDP-choline and subsequently phosphatidylcholine. It is the major synthesis route in animals. In the visualization, all enzymes that are dark green in colour are membrane-localized. The first reaction of the Kennedy pathway involves the cytosol-localized enzyme choline/ethanolamine kinase catalyzing the conversion of choline into phosphocholine. Second, choline-phosphate cytidylyltransferase, localized to the endoplasmic reticulum membrane, catalyzes the conversion of phosphocholine to CDP-choline. Last, choline/ethanolaminephosphotransferase catalyzes phosphatidylcholine biosynthesis from CDP-choline. It requires either magnesium or manganese ions as cofactors. A parallel Kennedy pathway forms phosphatidylethanolamine from ethanolamine. Phosphatidylethanolamines (PE) are a class of phospholipids that incorporate a phosphoric acid headgroup into a diacylglycerol backbone. They are the second most abundant phospholipid in eukaryotic cell membranes, and contrary to phosphatidylcholine, they are concentrated with phosphatidylserine in the cell membrane's inner leaflet. Phosphatidylethanolamine is also synthesized from phosphatidylserine at the mitochondrial inner membrane by phosphatidylserine decarboxylase. Phosphatidylserine, itself, is synthesized using a base-exchange reaction with phosphatidylcholine. This reaction is catalyzed by phosphatidylserine synthase which is located in the endoplasmic reticulum membrane.

## Reactions
1. Ethanolamine + Adenosine triphosphate => Adenosine diphosphate + Hydrogen Ion + O-Phosphoethanolamine; enzyme: Putative choline kinase B3 (ckb-3); EC 2.7.1.82
2. Cytidine triphosphate + O-Phosphoethanolamine => CDP-Ethanolamine + Pyrophosphate; enzyme: Phosphocholine CYtidylylTransferase (pcyt-2.1); EC 2.7.7.14
3. CDP-Ethanolamine + DG(18:1(9Z)/20:4(8Z,11Z,14Z,17Z)/0:0) => Cytidine monophosphate + PE(18:1(9Z)/20:4(8Z,11Z,14Z,17Z)); enzyme: Choline/EthanolaminePhosphoTransferase (cept-1)
4. Transport: PE(18:1(9Z)/20:4(8Z,11Z,14Z,17Z)) [Endoplasmic Reticulum Membrane] => PE(18:1(9Z)/20:4(8Z,11Z,14Z,17Z)) [Mitochondrial Inner Membrane]
5. Transport: PS(18:1(9Z)/20:4(8Z,11Z,14Z,17Z)) [Endoplasmic Reticulum Membrane] => PS(18:1(9Z)/20:4(8Z,11Z,14Z,17Z)) [Mitochondrial Inner Membrane]
6. PS(18:1(9Z)/20:4(8Z,11Z,14Z,17Z)) => Carbon dioxide + PE(18:1(9Z)/20:4(8Z,11Z,14Z,17Z)); enzyme: Phosphatidylserine decarboxylase proenzyme, mitochondrial (psd-1)
7. Choline + Adenosine triphosphate => Adenosine diphosphate + Phosphorylcholine; enzyme: Putative choline kinase B3 (ckb-3)
8. Cytidine triphosphate + Phosphorylcholine => CDP-Choline + Pyrophosphate; enzyme: Putative choline-phosphate cytidylyltransferase (pcyt-1); EC 2.7.7.15
9. DG(18:1(9Z)/20:4(8Z,11Z,14Z,17Z)/0:0) + CDP-Choline => Cytidine monophosphate + Hydrogen Ion + PC(18:1(9Z)/20:4(8Z,11Z,14Z,17Z)); enzyme: Choline/EthanolaminePhosphoTransferase (cept-1)
10. L-Serine + PC(18:1(9Z)/20:4(8Z,11Z,14Z,17Z)) => PS(18:1(9Z)/20:4(8Z,11Z,14Z,17Z)) + Choline; enzyme: PhosphatidylSerine SYnthase (pssy-1); EC 2.7.8.-

## Proteins
PhosphatidylSerine SYnthase (pssy-1, Q09643); Phosphocholine CYtidylylTransferase (pcyt-2.1, X5LPX5); Putative choline-phosphate cytidylyltransferase (pcyt-1, P49583); Phosphatidylserine decarboxylase proenzyme, mitochondrial (psd-1, Q10949); Choline/EthanolaminePhosphoTransferase (cept-1, G5EC09); Putative choline kinase B3 (ckb-3, P46560)

## Metabolites
Adenosine diphosphate; Adenosine triphosphate; CDP-Choline; CDP-Ethanolamine; Carbon dioxide; Choline; Cytidine monophosphate; Cytidine triphosphate; DG(18:1(9Z)/20:4(8Z,11Z,14Z,17Z)/0:0); Ethanolamine; Hydrogen Ion; L-Serine; O-Phosphoethanolamine; PC(18:1(9Z)/20:4(8Z,11Z,14Z,17Z)); PE(18:1(9Z)/20:4(8Z,11Z,14Z,17Z)); PS(18:1(9Z)/20:4(8Z,11Z,14Z,17Z)); Phosphorylcholine; Pyrophosphate

## References
PMID 28978773, PMID 26121959